Pathway: Nucleotide metabolism - Micrococcus luteus
KEGG pathway mlu01232
Organism: Micrococcus luteus (Prokaryotes > Bacteria > Actinomycetota > Micrococcus)
The steps and any description are KEGG's general ones. This genome's genes are matched to them by orthology.
Class: Pathway map

[Deoxyribonucleotide biosynthesis, ADP/GDP/CDP/UDP => dATP/dGTP/dCTP/dUTP (module M00053, complete in this genome)]
(1) ADP => dADP. dADP + Thioredoxin disulfide + H2O <=> Thioredoxin + ADP (R02017, EC 1.17.4.1). Catalysed by ribonucleoside-diphosphate reductase alpha chain: Mlut_10490; ribonucleoside-diphosphate reductase beta chain: Mlut_10500.
(2) dADP <=> dATP. ATP + dADP <=> ADP + dATP (R01137, EC 2.7.4.6). Catalysed by nucleoside-diphosphate kinase: Mlut_10080.
(3) New starting compound: GDP => dGDP. dGDP + Thioredoxin disulfide + H2O <=> GDP + Thioredoxin (R02019, EC 1.17.4.1). Catalysed by ribonucleoside-diphosphate reductase alpha chain: Mlut_10490; ribonucleoside-diphosphate reductase beta chain: Mlut_10500.
(4) dGDP <=> dGTP. ATP + dGDP <=> ADP + dGTP (R01857, EC 2.7.4.6). Catalysed by nucleoside-diphosphate kinase: Mlut_10080.
(5) New starting compound: CDP => dCDP. dCDP + Thioredoxin disulfide + H2O <=> Thioredoxin + CDP (R02024, EC 1.17.4.1). Catalysed by ribonucleoside-diphosphate reductase alpha chain: Mlut_10490; ribonucleoside-diphosphate reductase beta chain: Mlut_10500.
(6) dCDP <=> dCTP. ATP + dCDP <=> ADP + dCTP (R02326, EC 2.7.4.6). Catalysed by nucleoside-diphosphate kinase: Mlut_10080.
(7) New starting compound: UDP <=> dUDP. dUDP + Thioredoxin disulfide + H2O <=> Thioredoxin + UDP (R02018, EC 1.17.4.1). Catalysed by ribonucleoside-diphosphate reductase alpha chain: Mlut_10490; ribonucleoside-diphosphate reductase beta chain: Mlut_10500.
(8) dUDP <=> dUTP. ATP + dUDP <=> ADP + dUTP (R02331, EC 2.7.4.6). Catalysed by nucleoside-diphosphate kinase: Mlut_10080.

[Pyrimidine deoxyribonucleotide biosynthesis, UDP => dTTP (module M00938, complete in this genome)]
(1) UDP <=> dUDP. Reaction R02018 (Mlut_10490, Mlut_10500), as in step 7 of module M00053.
(2) dUDP <=> dUTP. Reaction R02331 (Mlut_10080), as in step 8 of module M00053.
(3) dUTP => dUMP. dUTP + H2O <=> dUMP + Diphosphate (R02100, EC 3.6.1.23). Catalysed by dUTP diphosphatase: Mlut_13120.
(4) dUMP => dTMP. dUMP + 5,10-Methylenetetrahydrofolate <=> Dihydrofolate + dTMP (R02101, EC 2.1.1.45). Catalysed by thymidylate synthase: Mlut_17460.
(5) dTMP => dTDP. ATP + dTMP <=> ADP + dTDP (R02094, EC 2.7.4.9). Catalysed by dTMP kinase: Mlut_03690.
(6) dTDP <=> dTTP. ATP + dTDP <=> ADP + dTTP (R02093, EC 2.7.4.6). Catalysed by nucleoside-diphosphate kinase: Mlut_10080.

[Guanine ribonucleotide biosynthesis, IMP => GDP,GTP (module M00050, complete in this genome)]
(1) IMP => Xanthosine 5'-phosphate. IMP + NAD+ + H2O <=> Xanthosine 5'-phosphate + NADH + H+ (R01130, EC 1.1.1.205). Catalysed by IMP dehydrogenase: Mlut_16500, Mlut_16510.
(2) Xanthosine 5'-phosphate => GMP. ATP + Xanthosine 5'-phosphate + Ammonia <=> AMP + Diphosphate + GMP (R01230, EC 6.3.5.2). Catalysed by GMP synthase (glutamine-hydrolysing): Mlut_03160, Mlut_16470. Alternatively: ATP + Xanthosine 5'-phosphate + L-Glutamine + H2O <=> AMP + Diphosphate + GMP + L-Glutamate (R01231, EC 6.3.5.2). Catalysed by GMP synthase (glutamine-hydrolysing): Mlut_03160, Mlut_16470.
(3) GMP <=> GDP. ATP + GMP <=> ADP + GDP (R00332, EC 2.7.4.8). Catalysed by guanylate kinase: Mlut_12550.
(4) GDP <=> GTP. ATP + GDP <=> ADP + GTP (R00330, EC 2.7.4.6). Catalysed by nucleoside-diphosphate kinase: Mlut_10080.

[Pyrimidine ribonucleotide biosynthesis, UMP => UDP/UTP,CDP/CTP (module M00052, complete in this genome)]
(1) UMP <=> UDP. ATP + UMP <=> ADP + UDP (R00158, EC 2.7.4.22). Catalysed by uridylate kinase: Mlut_06760.
(2) UDP <=> UTP. ATP + UDP <=> ADP + UTP (R00156, EC 2.7.4.6). Catalysed by nucleoside-diphosphate kinase: Mlut_10080.
(3) UTP => CTP. ATP + UTP + Ammonia <=> ADP + Orthophosphate + CTP (R00571, EC 6.3.4.2). Catalysed by CTP synthase: Mlut_14180. Alternatively: ATP + UTP + L-Glutamine + H2O <=> ADP + Orthophosphate + CTP + L-Glutamate (R00573, EC 6.3.4.2). Catalysed by CTP synthase: Mlut_14180.
(4) CTP <=> CDP. ATP + CDP <=> ADP + CTP (R00570, EC 2.7.4.6). Catalysed by nucleoside-diphosphate kinase: Mlut_10080.

[Adenine ribonucleotide biosynthesis, IMP => ADP,ATP (module M00049, complete in this genome)]
(1) IMP => N6-(1,2-Dicarboxyethyl)-AMP. GTP + IMP + L-Aspartate <=> GDP + Orthophosphate + N6-(1,2-Dicarboxyethyl)-AMP (R01135, EC 6.3.4.4). Catalysed by adenylosuccinate synthase: Mlut_02210.
(2) N6-(1,2-Dicarboxyethyl)-AMP => AMP. N6-(1,2-Dicarboxyethyl)-AMP <=> Fumarate + AMP (R01083, EC 4.3.2.2). Catalysed by adenylosuccinate lyase: Mlut_20390.
(3) AMP <=> ADP. ATP + AMP <=> 2 ADP (R00127, EC 2.7.4.3). Catalysed by adenylate kinase: Mlut_16960.
(4) ADP <=> ATP. ATP + NDP <=> ADP + Nucleoside triphosphate (R00331, EC 2.7.4.6). Catalysed by nucleoside-diphosphate kinase: Mlut_10080.

[Adenine ribonucleotide degradation, AMP => Urate (module M00958, partly present)]
(1) AMP => IMP. Reaction R00181. No gene is listed for this step.
(2) IMP => Inosine. IMP + H2O <=> Inosine + Orthophosphate (R01126, EC 3.1.3.5). Catalysed by 5'-nucleotidase: Mlut_03610.
(3) From the substrate of step 1: AMP => Adenosine. AMP + H2O <=> Adenosine + Orthophosphate (R00183, EC 3.1.3.5). Catalysed by 5'-nucleotidase: Mlut_03610.
(4) Adenosine => Inosine. Adenosine + H2O <=> Inosine + Ammonia (R01560, EC 3.5.4.4). Catalysed by adenosine deaminase: Mlut_04960; purine-nucleoside/S-methyl-5'-thioadenosine phosphorylase / adenosine deaminase: Mlut_13560.
(5) Inosine <=> Hypoxanthine. Inosine + Orthophosphate <=> Hypoxanthine + alpha-D-Ribose 1-phosphate (R01863, EC 2.4.2.1). Catalysed by purine-nucleoside phosphorylase: Mlut_05610; purine-nucleoside/S-methyl-5'-thioadenosine phosphorylase / adenosine deaminase: Mlut_13560.
(6) Hypoxanthine => Xanthine. Reaction R01768 or R01769. No gene is listed for this step.
(7) Xanthine => Urate. Reaction R02103 or R02107. No gene is listed for this step.

[Guanine ribonucleotide degradation, GMP => Urate (module M00959, partly present)]
(1) GMP => Guanosine. GMP + H2O <=> Guanosine + Orthophosphate (R01227, EC 3.1.3.5). Catalysed by 5'-nucleotidase: Mlut_03610.
(2) Guanosine <=> Guanine. Guanosine + Orthophosphate <=> Guanine + alpha-D-Ribose 1-phosphate (R02147, EC 2.4.2.1). Catalysed by purine-nucleoside phosphorylase: Mlut_05610; purine-nucleoside/S-methyl-5'-thioadenosine phosphorylase / adenosine deaminase: Mlut_13560.
(3) Guanine => Xanthine. Reaction R01676. No gene is listed for this step.
(4) Xanthine => Urate. Reaction R02103 or R02107. No gene is listed for this step.

[Further reactions]
- Adenine <=> AMP. AMP + Diphosphate <=> Adenine + 5-Phospho-alpha-D-ribose 1-diphosphate (R00190, EC 2.4.2.7). Catalysed by adenine phosphoribosyltransferase: Mlut_13880.
- Hypoxanthine => IMP. IMP + Diphosphate <=> Hypoxanthine + 5-Phospho-alpha-D-ribose 1-diphosphate (R01132, EC 2.4.2.8). Catalysed by hypoxanthine phosphoribosyltransferase: Mlut_01220.
- GMP => IMP. IMP + Ammonia + NADP+ <=> GMP + NADPH + H+ (R01134, EC 1.7.1.7). Catalysed by GMP reductase: Mlut_07740.
- dGTP => Deoxyguanosine. dGTP + H2O <=> Deoxyguanosine + Triphosphate (R01856, EC 3.1.5.1). Catalysed by dGTPase: Mlut_06250.
- dGMP => Deoxyguanosine. dGMP + H2O <=> Deoxyguanosine + Orthophosphate (R01968, EC 3.1.3.5). Catalysed by 5'-nucleotidase: Mlut_03610.
- Deoxyguanosine <=> Guanine. Deoxyguanosine + Orthophosphate <=> Guanine + 2-Deoxy-D-ribose 1-phosphate (R01969, EC 2.4.2.1). Catalysed by purine-nucleoside phosphorylase: Mlut_05610.
- Guanine => GMP. GMP + Diphosphate <=> Guanine + 5-Phospho-alpha-D-ribose 1-diphosphate (R01229, EC 2.4.2.8). Catalysed by hypoxanthine phosphoribosyltransferase: Mlut_01220.
- dGMP <=> dGDP. ATP + dGMP <=> ADP + dGDP (R02090, EC 2.7.4.8). Catalysed by guanylate kinase: Mlut_12550.
- Uracil => UMP. UMP + Diphosphate <=> Uracil + 5-Phospho-alpha-D-ribose 1-diphosphate (R00966, EC 2.4.2.9). Catalysed by uracil phosphoribosyltransferase: Mlut_03340; pyrimidine operon attenuation protein / uracil phosphoribosyltransferase: Mlut_12630.
- UMP => Uridine. UMP + H2O <=> Uridine + Orthophosphate (R00963, EC 3.1.3.5). Catalysed by 5'-nucleotidase: Mlut_03610.
- CMP => Cytidine. CMP + H2O <=> Cytidine + Orthophosphate (R00511, EC 3.1.3.5). Catalysed by 5'-nucleotidase: Mlut_03610.
- CMP <=> CDP. ATP + CMP <=> ADP + CDP (R00512, EC 2.7.4.25). Catalysed by CMP/dCMP kinase: Mlut_14050.
- Cytidine => Uridine. Cytidine + H2O <=> Uridine + Ammonia (R01878, EC 3.5.4.5). Catalysed by cytidine deaminase: Mlut_04930.
- dUMP => dUDP. ATP + dUMP <=> ADP + dUDP (R02098, EC 2.7.4.9). Catalysed by dTMP kinase: Mlut_03690.
- dUMP => Deoxyuridine. dUMP + H2O <=> Deoxyuridine + Orthophosphate (R02102, EC 3.1.3.5). Catalysed by 5'-nucleotidase: Mlut_03610.
- Deoxyuridine => dUMP. ATP + Deoxyuridine <=> ADP + dUMP (R02099, EC 2.7.1.21). Catalysed by thymidine kinase: Mlut_02120.
- dCMP => Deoxycytidine. dCMP + H2O <=> Deoxycytidine + Orthophosphate (R01664, EC 3.1.3.5). Catalysed by 5'-nucleotidase: Mlut_03610.
- dCMP <=> dCDP. ATP + dCMP <=> ADP + dCDP (R01665, EC 2.7.4.25). Catalysed by CMP/dCMP kinase: Mlut_14050.
- Deoxycytidine => Deoxyuridine. Deoxycytidine + H2O <=> Deoxyuridine + Ammonia (R02485, EC 3.5.4.5). Catalysed by cytidine deaminase: Mlut_04930.
- dCTP => dUTP. dCTP + H2O <=> dUTP + Ammonia (R02325, EC 3.5.4.13). Catalysed by dCTP deaminase: Mlut_18990.
- dTMP => Thymidine. dTMP + H2O <=> Thymidine + Orthophosphate (R01569, EC 3.1.3.5). Catalysed by 5'-nucleotidase: Mlut_03610.
- Thymidine => dTMP. ATP + Thymidine <=> ADP + dTMP (R01567, EC 2.7.1.21). Catalysed by thymidine kinase: Mlut_02120.
- Thymidine <=> Thymine. Thymidine + Orthophosphate <=> Thymine + 2-Deoxy-D-ribose 1-phosphate (R01570, EC 2.4.2.4). Catalysed by thymidine phosphorylase: Mlut_04940.
- dTTP => dTMP. dTTP + H2O <=> dTMP + Diphosphate (R11323, EC 3.6.1.-). Catalysed by nucleoside triphosphate pyrophosphatase: Mlut_05680.
- Inosine => Hypoxanthine. Inosine + H2O <=> Hypoxanthine + D-Ribose (R01770, EC 3.2.2.1). Catalysed by purine nucleosidase: Mlut_06650.
- Adenosine => Adenine. Adenosine + H2O <=> Adenine + D-Ribose (R01245, EC 3.2.2.1). Catalysed by purine nucleosidase: Mlut_06650.
- Adenosine <=> Adenine. Adenosine + Orthophosphate <=> Adenine + alpha-D-Ribose 1-phosphate (R01561, EC 2.4.2.1). Catalysed by purine-nucleoside phosphorylase: Mlut_05610; purine-nucleoside/S-methyl-5'-thioadenosine phosphorylase / adenosine deaminase: Mlut_13560.
- Xanthine => Xanthosine 5'-phosphate. Xanthosine 5'-phosphate + Diphosphate <=> Xanthine + 5-Phospho-alpha-D-ribose 1-diphosphate (R02142, EC 2.4.2.8). Catalysed by hypoxanthine phosphoribosyltransferase: Mlut_01220.
- Xanthosine 5'-phosphate => Xanthosine. Xanthosine 5'-phosphate + H2O <=> Xanthosine + Orthophosphate (R02719, EC 3.1.3.5). Catalysed by 5'-nucleotidase: Mlut_03610.
- Xanthosine => Xanthine. Xanthosine + H2O <=> Xanthine + D-Ribose (R02143, EC 3.2.2.1). Catalysed by purine nucleosidase: Mlut_06650.
- Xanthosine <=> Xanthine. Xanthosine + Orthophosphate <=> Xanthine + alpha-D-Ribose 1-phosphate (R02297, EC 2.4.2.1). Catalysed by purine-nucleoside phosphorylase: Mlut_05610.
- UTP => UMP. UTP + H2O <=> UMP + Diphosphate (R00662, EC 3.6.1.-). Catalysed by nucleoside triphosphate pyrophosphatase: Mlut_05680.
- CTP => CMP. CTP + H2O <=> CMP + Diphosphate (R00515, EC 3.6.1.-). Catalysed by nucleoside triphosphate pyrophosphatase: Mlut_05680.
- Guanosine => Guanine. Guanosine + H2O <=> Guanine + D-Ribose (R01677, EC 3.2.2.1). Catalysed by purine nucleosidase: Mlut_06650.
- XTP => Xanthosine 5'-phosphate. XTP + H2O <=> Xanthosine 5'-phosphate + Diphosphate (R02720, EC 3.6.1.66). Catalysed by XTP/dITP diphosphohydrolase: Mlut_08380.
- dIDP <=> dITP. ATP + dIDP <=> ADP + dITP (R03530, EC 2.7.4.6). Catalysed by nucleoside-diphosphate kinase: Mlut_10080.
- dITP => 2'-Deoxyinosine 5'-phosphate. dITP + H2O <=> 2'-Deoxyinosine 5'-phosphate + Diphosphate (R03531, EC 3.6.1.66). Catalysed by XTP/dITP diphosphohydrolase: Mlut_08380.
- 2'-Deoxyinosine 5'-phosphate => Deoxyinosine. 2'-Deoxyinosine 5'-phosphate + H2O <=> Deoxyinosine + Orthophosphate (R12958, EC 3.1.3.5). Catalysed by 5'-nucleotidase: Mlut_03610.
- Deoxyinosine <=> Hypoxanthine. Deoxyinosine + Orthophosphate <=> Hypoxanthine + 2-Deoxy-D-ribose 1-phosphate (R02748, EC 2.4.2.1). Catalysed by purine-nucleoside phosphorylase: Mlut_05610.
- IDP <=> ITP. ATP + IDP <=> ADP + ITP (R00722, EC 2.7.4.6). Catalysed by nucleoside-diphosphate kinase: Mlut_10080.
- dAMP <=> dADP. ATP + dAMP <=> ADP + dADP (R01547, EC 2.7.4.3). Catalysed by adenylate kinase: Mlut_16960.
- dAMP => Deoxyadenosine. dAMP + H2O <=> Deoxyadenosine + Orthophosphate (R02088, EC 3.1.3.5). Catalysed by 5'-nucleotidase: Mlut_03610.
- Deoxyadenosine => Deoxyinosine. Deoxyadenosine + H2O <=> Deoxyinosine + Ammonia (R02556, EC 3.5.4.4). Catalysed by adenosine deaminase: Mlut_04960.
- Deoxyadenosine <=> Adenine. Deoxyadenosine + Orthophosphate <=> Adenine + 2-Deoxy-D-ribose 1-phosphate (R02557, EC 2.4.2.1). Catalysed by purine-nucleoside phosphorylase: Mlut_05610.

[Modules complete in this genome]
- Adenine ribonucleotide biosynthesis, IMP => ADP,ATP (M00049)
- Guanine ribonucleotide biosynthesis, IMP => GDP,GTP (M00050)
- Pyrimidine ribonucleotide biosynthesis, UMP => UDP/UTP,CDP/CTP (M00052)
- Deoxyribonucleotide biosynthesis, ADP/GDP/CDP/UDP => dATP/dGTP/dCTP/dUTP (M00053)
- Pyrimidine deoxyribonucleotide biosynthesis, UDP => dTTP (M00938)
